Organism: Homo sapiens
Category: Metabolic

## Steps
1. NADH + Dihydroxyacetone phosphate + Hydrogen Ion => NAD + Glycerol 3-phosphate; catalysed by Glycerol-3-phosphate dehydrogenase [NAD(+)], cytoplasmic (GPD1)
2. Myristoleoyl-CoA + Glycerol 3-phosphate => Coenzyme A + LPA(14:1(9Z)/0:0); catalysed by Glycerol-3-phosphate acyltransferase 1, mitochondrial (GPAM)
3. Linoleoyl-CoA + LPA(14:1(9Z)/0:0) => Coenzyme A + PA(14:1(9Z)/18:2(9Z,12Z)); catalysed by 1-acyl-sn-glycerol-3-phosphate acyltransferase alpha (AGPAT1)
4. Water + PA(14:1(9Z)/18:2(9Z,12Z)) => DG(14:1(9Z)/18:2(9Z,12Z)/0:0) + Phosphate; catalysed by Phosphatidate phosphatase LPIN1 (LPIN1)
5. Dihomo-gamma-Linolenoyl-CoA + DG(14:1(9Z)/18:2(9Z,12Z)/0:0) => Coenzyme A + TG(14:1(9Z)/18:2(9Z,12Z)/20:3(8Z,11Z,14Z)); catalysed by Diacylglycerol O-acyltransferase 1 (DGAT1)

## Linked pathways
Glycolysis via Dihydroxyacetone phosphate

## Proteins
Glycerol-3-phosphate acyltransferase 1, mitochondrial (GPAM, Q9HCL2); Glycerol-3-phosphate dehydrogenase [NAD(+)], cytoplasmic (GPD1, P21695); 1-acyl-sn-glycerol-3-phosphate acyltransferase alpha (AGPAT1, Q99943); Diacylglycerol O-acyltransferase 1 (DGAT1, O75907); Phosphatidate phosphatase LPIN1 (LPIN1, Q14693)

## Metabolites
Coenzyme A; DG(14:1(9Z)/18:2(9Z,12Z)/0:0); Dihomo-gamma-Linolenoyl-CoA; Dihydroxyacetone phosphate; Glycerol 3-phosphate; Hydrogen Ion; LPA(14:1(9Z)/0:0); Linoleoyl-CoA; Myristoleoyl-CoA; NAD; NADH; PA(14:1(9Z)/18:2(9Z,12Z)); Phosphate; TG(14:1(9Z)/18:2(9Z,12Z)/20:3(8Z,11Z,14Z)); Water

## Summary
A triglyceride (TG, triacylglycerol, TAG, or triacylglyceride) is an ester derived from glycerol and three fatty acids. Triglycerides are the main constituents of body fat in humans and other animals, as well as vegetable fat. They are also present in the blood to enable the bidirectional transference of adipose fat and blood glucose from the liver, and are a major component of human skin oils. (Wikipedia) De novo biosynthesis of triglycerides is also known as the phosphatidic acid pathway, and it is mainly associated with the liver and adipose tissue. All membrane-localized enzymes are coloured dark green in the image. First, dihydroxyacetone phosphate (or glycerone phosphate) from glycolysis is used by the cytosolic enzyme glycerol-3-phosphate dehydrogenase [NAD(+)] to synthesize sn-glycerol 3-phosphate. Second, the mitochondrial outer membrane enzyme glycerol-3-phosphate acyltransferase esterifies an acyl-group to the sn-1 position of sn-glycerol 3-phosphate to form 1-acyl-sn-glycerol 3-phosphate (lysophosphatidic acid or LPA). The next three steps are localized to the endoplasmic reticulum membrane. The enzyme 1-acyl-sn-glycerol-3-phosphate acyltransferase converts LPA into phosphatidic acid (1,2-diacyl-sn-glycerol 3-phosphate) by esterifying an acyl-group to the sn-2 position of the glycerol backbone. Next, magnesium-dependent phosphatidate phosphatase catalyzes the conversion of phosphatidic acid into diacylglycerol. Last, the enzyme diacylglycerol O-acyltransferase synthesizes triacylglycerol from diacylglycerol and a fatty acyl-CoA.

## References
PMID 18238778, PMID 21873652, PMID 16214399, PMID 8944226, PMID 24549054, PMID 7772607, PMID 14702039, PMID 17974005

Pathway: De Novo Triacylglycerol Biosynthesis TG(14:1(9Z)/18:2(9Z,12Z)/20:3(8Z,11Z,14Z)) (SMP0032540, PW033440)